Glycerophospholipid metabolism in Homo sapiens
Subsystem of blankName (QuantitativeBiology/ai-hackathon-humangem), a genome-scale metabolic model of Homo sapiens. It holds 102 reactions and 106 genes.

1. ATP:glycerol 3-phosphotransferase, EC 2.7.1.30
   ATP + glycerol → ADP + H+ + sn-glycerol-3-phosphate  (mitochondria)
   Genes: GK5 or GK2 or GK or GK3
   Evidence: PMID 6316940

2. acyl-CoA:sn-glycerol-3-phosphate 1-O-acyltransferase, EC 2.3.1.15
   sn-glycerol-3-phosphate + acyl-CoA pool → CoA + 1-acylglycerol-3P pool  (mitochondria)
   Genes: GPAM or GPAT3 or GPAT4 or GPAT2
   Evidence: PMID 12573444, 17170135, 17389595

3. acyl-CoA:1-acyl-sn-glycerol-3-phosphate 2-O-acyltransferase, EC 2.3.1.51
   1-acylglycerol-3P pool + acyl-CoA pool → CoA + phosphatidate-CL pool  (mitochondria)
   Genes: ABHD5 or AGPAT4 or MBOAT2 or AGPAT5 or AGPAT3 or AGPAT2 or MBOAT1 or LCLAT1 or AGPAT1
   Evidence: PMID 16620771

4. MAR00581, EC 2.7.7.41
   CTP + H+ + phosphatidate-CL pool → CDP-diacylglycerol-CL pool + PPi  (mitochondria)
   Genes: CDS2 or CDS1
   Evidence: PMID 1330695, 9115637

5. MAR00582, EC 2.7.8.5
   CDP-diacylglycerol-CL pool + sn-glycerol-3-phosphate → CMP + H+ + PGP-CL pool  (mitochondria)
   Genes: PGS1
   Evidence: PMID 10799718, 12531542, 566612

6. MAR00584, EC 3.1.3.27
   H2O + PGP-CL pool → PG-CL pool + Pi  (mitochondria)
   Evidence: PMID 10799718, 12531542, 566612

7. CDP-diacylglycerol:phosphatidylglycerol 3-phosphatidyltransferase, EC 2.7.8.-
   CDP-diacylglycerol-CL pool + PG-CL pool → CL pool + CMP + H+  (mitochondria)
   Genes: CRLS1
   Evidence: PMID 10799718, 12531542, 1550861, 566612, 7833797

8. sn-Glycerol-3-phosphate:NAD+ 2-oxidoreductase, EC 1.1.1.8
   DHAP + H+ + NADH → NAD+ + sn-glycerol-3-phosphate  (cytosol)
   Genes: GPD1L or GPD1
   Evidence: PMID 16460752, 17045662, 7772607

9. CDPglycerol phosphoglycerohydrolase
   CDP-glycerol + H2O ⇌ CMP + 2 H+ + sn-glycerol-3-phosphate  (cytosol)
   Genes: ADPRM

10. Phosphatidyl-CMP: Glycerophosphate Phosphatidyltransferase, EC 2.7.8.11
   sn-glycerol-3-phosphate + CDP-diacylglycerol-CL pool → CMP + H+ + PGP-CL pool  (cytosol)
   Genes: PGS1
   Evidence: PMID 10799718

11. Phosphatidylglycerol Phosphate Phosphatase (Homo Sapiens), EC 3.1.3.27
   H2O + PGP-CL pool → Pi + PG-CL pool  (cytosol)
   Genes: PTPMT1
   Evidence: PMID 10799718

12. Cardiolipin Synthase (Homo Sapiens), EC 2.3.1.21
   PG-CL pool + CDP-diacylglycerol-CL pool → CL pool + CMP + H+  (cytosol)
   Genes: CRLS1
   Evidence: PMID 10799718

13. sn-Glycerol-3-phosphate:NAD+ 2-oxidoreductase, EC 1.1.1.8
   DHAP + H+ + NADH → NAD+ + sn-glycerol-3-phosphate  (peroxisome)
   Genes: GPD1L or GPD1
   Evidence: PMID 17045662, 7772607

14. acyl-CoA:1-acyl-sn-glycerol-3-phosphate 2-O-acyltransferase, EC 2.3.1.51
   1-acylglycerol-3P pool + acyl-CoA pool → CoA + phosphatidate-LD-PC pool  (cytosol)
   Genes: ABHD5 or AGPAT4 or MBOAT2 or AGPAT5 or AGPAT3 or AGPAT2 or MBOAT1 or LCLAT1 or AGPAT1
   Evidence: PMID 16620771

15. 1,2-diacyl-sn-glycerol 3-phosphate phosphohydrolase, EC 3.1.3.4
   H2O + phosphatidate-LD-PC pool → 1,2-diacylglycerol-LD-PC pool + Pi  (cytosol)
   Genes: PLPP1 or LPIN2 or PLPPR2 or PLPPR4 or PLPPR3 or LPIN3 or LPIN1 or PLPP2 or PLPP5 or PLPP3 or PLPP4
   Evidence: PMID 8403799, 9370313

16. MAR00625, EC 2.7.8.2
   1,2-diacylglycerol-LD-PC pool + CDP-choline → CMP + H+ + PC-LD pool  (cytosol)
   Genes: CHPT1 or CEPT1
   Evidence: PMID 3029085, 6295501

17. MAR00623, EC 2.7.8.29
   PC-LD pool + serine → choline + PS-LD pool  (cytosol)
   Genes: PTDSS1
   Evidence: PMID 10718344, 10600531

18. ATP:choline phosphotransferase, EC 2.7.1.32
   ATP + choline → ADP + H+ + phosphocholine  (cytosol)
   Genes: CHKB or CHKA
   Evidence: PMID 11964179, 1618328, 199433, 9370318

19. CTP:choline-phosphate cytidylyltransferase, EC 2.7.7.15
   CTP + H+ + phosphocholine → CDP-choline + PPi  (cytosol)
   Genes: PCYT1B or PCYT1A
   Evidence: PMID 10480912, 2557076, 8385107, 9593753

20. MAR00468, EC 2.7.8.2
   1,2-diacylglycerol-bile-PC pool + CDP-choline → bile-PC pool + CMP + H+  (cytosol)
   Genes: CHPT1 or CEPT1
   Evidence: PMID 3029085, 6295501

21. Phosphocholine phosphohydrolase, EC 3.1.3.75
   H2O + phosphocholine → choline + Pi  (cytosol)
   Genes: PHOSPHO1

22. Acetyl-CoA:choline O-acetyltransferase, EC 2.3.1.6
   acetyl-CoA + choline → acetylcholine + CoA  (cytosol)
   Genes: CHAT

23. Acetylcholine aectylhydrolase, EC 3.1.1.7, 3.1.1.8
   acetylcholine + H2O → acetate + choline + H+  (cytosol)
   Genes: ACHE or BCHE

24. Phsophatidyl-L-serine carboxy-lyase, EC 4.1.1.65
   H+ + PS-LD pool → CO2 + PE-LD pool  (cytosol)
   Genes: PISD

25. L-1-phosphatidylethanolamine:L-serine phosphatidyltransferase, EC 2.7.8.29
   PE-LD pool + serine → ethanolamine + PS-LD pool  (cytosol)
   Genes: PTDSS2
   Evidence: PMID 15052332

26. ethanolamine ammonia-lyase (acetaldehyde-forming), EC 4.3.1.7
   ethanolamine → acetaldehyde + H+ + NH3  (cytosol)

27. ATP:ethanolamine O-phosphotransferase, EC 2.7.1.82
   ATP + ethanolamine → ADP + ethanolamine-phosphate + H+  (cytosol)
   Genes: CHKB or CHKA or ETNK1 or ETNK2
   Evidence: PMID 216713, 9370318

28. Phosphoethanolamine phosphohydrolase, EC 3.1.3.75
   ethanolamine-phosphate + H2O → ethanolamine + Pi  (cytosol)
   Genes: PHOSPHO1
   Evidence: PMID 14983068

29. CTP:ethanolamine-phosphate cytidylyltransferase, EC 2.7.7.14
   CTP + ethanolamine-phosphate + H+ → CDP-ethanolamine + PPi  (cytosol)
   Genes: PCYT2
   Evidence: PMID 8385107

30. CDPethanolamine:1,2-diacylglycerol ethanolaminephosphotransferase, EC 2.7.8.1
   1,2-diacylglycerol-LD-PE pool + CDP-ethanolamine → CMP + H+ + PE-LD pool  (cytosol)
   Genes: CEPT1 or SELENOI
   Evidence: PMID 17132865

31. phosphatidylethanolamine phosphatidohydrolase, EC 3.1.4.4
   H2O + PE-LD pool → ethanolamine + H+ + phosphatidate-LD-PE pool  (cytosol)
   Genes: PLD1 or PLD2
   Evidence: PMID 1869526

32. 1,2-diacyl-sn-glycerol 3-phosphate phosphohydrolase, EC 3.1.3.4
   H2O + phosphatidate-LD-PE pool → 1,2-diacylglycerol-LD-PE pool + Pi  (cytosol)
   Genes: PLPP1 or LPIN2 or PLPPR2 or PLPPR4 or PLPPR3 or LPIN3 or LPIN1 or PLPP2 or PLPP5 or PLPP3 or PLPP4
   Evidence: PMID 8403799, 9370313

33. phosphatidylethanolamine 2-acylhydrolase, EC 3.1.1.4
   H2O + PE-LD pool → 1-acyl-PE pool + H+ + fatty acid pool  (cytosol)
   Genes: PLA2G10 or PLA2G3 or PLA2G4C or PLA2G4A or PLA2G2D or PLA2G12A or PLA2G5 or PLA2G2F or PLA2G4D or PLB1 or PLA2G4F or PLA2G1B or PLAAT3 or PLA2G6 or PLA2G4E or PLA2G2A or PLA2G2E or PLA2G4B

34. Acyl-CoA:1-acyl-sn-glycero-3-phosphoethanolamine O-acyltransferase, EC 2.3.1.23
   1-acyl-PE pool + acyl-CoA pool → CoA + PE-LD pool  (cytosol)
   Genes: LPCAT2 or LPCAT3 or LPCAT1 or LPCAT4

35. S-adenosyl-L-methionine:phosphatidylethanolamine N-methyltransferase, EC 2.1.1.17
   PE-LD pool + SAM → H+ + PE-NME-LD pool + SAH  (cytosol)
   Genes: PEMT

36. S-adenosyl-L-methionine:phosphatidyl-N-methylethanolamine N-methyltransferase, EC 2.1.1.17
   PE-NME-LD pool + SAM → H+ + PPE-NME2-LD pool + SAH  (cytosol)
   Genes: PEMT
   Evidence: PMID 12431977

37. S-adenosyl-L-methionine:phosphatidyl-N-dimethylethanolamine N-methyltransferase, EC 2.1.1.17
   PPE-NME2-LD pool + SAM → H+ + PC-LD pool + SAH  (cytosol)
   Genes: PEMT
   Evidence: PMID 12431977

38. phosphatidylcholine phosphatidohydrolase, EC 3.1.4.4
   H2O + PC-LD pool → choline + H+ + phosphatidate-LD-PC pool  (cytosol)
   Genes: PLD1 or PLD2 or PLD6
   Evidence: PMID 10425394, 10818442, 1869526

39. phosphatidylcholine 2-acylhydrolase, EC 3.1.1.4
   H2O + PC-LD pool → 2-lysolecithin pool + H+ + fatty acid pool  (cytosol)
   Genes: PLA2G10 or PLA2G3 or PLA2G4C or PLA2G4A or PLA2G2D or PLA2G12A or PLA2G5 or PLA2G2F or PLA2G4D or PLB1 or PLA2G4F or PLA2G1B or PLAAT3 or PLA2G6 or PLA2G4E or PLA2G2A or PLA2G2E or PLA2G4B
   Evidence: PMID 11275266, 14744027, 7356635

40. Acyl-CoA:1-acyl-sn-glycero-3-phosphocholine O-acyltransferase, EC 2.3.1.23
   2-lysolecithin pool + acyl-CoA pool → CoA + PC-LD pool  (cytosol)
   Genes: LPCAT2 or LPCAT3 or LPCAT1 or LPCAT4

41. Phosphatidylcholine:sterol O-acyltransferase, EC 2.3.1.43
   cholesterol + PC-LD pool → 2-lysolecithin pool + cholesterol-ester pool  (cytosol)
   Genes: LCAT
   Evidence: PMID 4335615, 4340992, 9829992

42. 1-Acyl-sn-glycero-3-phosphocholine acylhydrolase, EC 3.1.1.5
   2-lysolecithin pool + H2O → H+ + sn-glycerol-3-PC + fatty acid pool  (cytosol)
   Genes: LYPLA2 or PNPLA6 or PLA2G15 or PLA2G4A or LYPLA1 or PNPLA7 or PNPLA8 or PLB1 or ASPG or CLCF1

43. sn-Glycero-3-phosphocholine glycerophosphohydrolase, EC 3.1.4.2
   H2O + sn-glycerol-3-PC → choline + H+ + sn-glycerol-3-phosphate  (cytosol)
   Genes: GPCPD1

44. sn-Glycero-3-phosphocholine cholinephosphohydrolase, EC 3.1.4.38
   H2O + sn-glycerol-3-PC → glycerol + H+ + phosphocholine  (cytosol)
   Genes: ENPP6

45. ATP:glycerol 3-phosphotransferase, EC 2.7.1.30
   ATP + glycerol → ADP + H+ + sn-glycerol-3-phosphate  (cytosol)
   Genes: GK5 or GK2 or GK or GK3
   Evidence: PMID 15845384, 6316940

46. Glycerophosphocholine Phosphodiesterase, EC 3.1.4.2
   H2O + sn-glycerol-3-PC → choline + H+ + Glycerol 2-Phosphate  (cytosol)
   Genes: GPCPD1
   Evidence: PMID 182119, 3829393

47. MAR07597
   alkyl-glycerone-3-phosphate + 2 H+ + NADPH + fatty acid pool → 2-acyl-1-alkyl-sn-glycero-3-phosphate + H2O + NADP+  (cytosol)

48. 1-Acyl-sn-glycero-3-phosphoethanolamine aldehydohydrolase, EC 3.1.1.5
   1-acyl-PE pool + H2O → H+ + sn-glycerol-3-PE + fatty acid pool  (cytosol)
   Genes: LYPLA2 or PNPLA6 or PLA2G15 or PLA2G4A or LYPLA1 or PNPLA7 or PNPLA8 or PLB1 or ASPG or CLCF1

49. sn-Glycero-3-phosphoethanolamine glycerophosphohydrolase, EC 3.1.4.2
   H2O + sn-glycerol-3-PE → ethanolamine + H+ + sn-glycerol-3-phosphate  (cytosol)
   Genes: GPCPD1

50. CDPethanolamine:1,2-diacylglycerol ethanolaminephosphotransferase, EC 2.7.8.1
   1,2-diacylglycerol-LD-PS pool + CDP-ethanolamine → CMP + H+ + PE-PS-LD pool  (cytosol)
   Genes: CEPT1 or SELENOI
   Evidence: PMID 17132865

51. Phsophatidyl-L-serine carboxy-lyase, EC 4.1.1.65
   CO2 + PE-PS-LD pool → H+ + PS-LD pool  (cytosol)
   Genes: PISD
   Evidence: PMID 15052332, 6859873, 9211308

52. MAR00660, EC 3.1.4.4
   H2O + PS-LD pool → H+ + phosphatidate-LD-PS pool + serine  (cytosol)
   Genes: PLD1 or PLD2
   Evidence: PMID 11182251

53. 1,2-diacyl-sn-glycerol 3-phosphate phosphohydrolase, EC 3.1.3.4
   H2O + phosphatidate-LD-PS pool → 1,2-diacylglycerol-LD-PS pool + Pi  (cytosol)
   Genes: PLPP1 or LPIN2 or PLPPR2 or PLPPR4 or PLPPR3 or LPIN3 or LPIN1 or PLPP2 or PLPP5 or PLPP3 or PLPP4
   Evidence: PMID 8403799, 9370313

54. S-Adenosyl-L-methionine:ethanolamine-phosphate N-methyltransferase, EC 2.1.1.103
   ethanolamine-phosphate + SAM → H+ + N-methylethanolamine-phosphate + SAH  (cytosol)
   Genes: CYP27A1
   Evidence: PMID 2403362

55. S-Adenosyl-L-methionine:methylethanolamine phosphate N-methyltransferase, EC 2.1.1.103
   N-methylethanolamine-phosphate + SAM → 2 H+ + phosphodimethylethanolamine + SAH  (cytosol)
   Genes: CYP27A1
   Evidence: PMID 2403362

56. S-Adenosyl-L-methionine:phosphodimethylethanolamine N-methyltransferase, EC 2.1.1.103
   phosphodimethylethanolamine + SAM → phosphocholine + SAH  (cytosol)
   Genes: CYP27A1
   Evidence: PMID 2403362

57. acyl-CoA:1-acyl-sn-glycerol-3-phosphate 2-O-acyltransferase, EC 2.3.1.51
   1-acylglycerol-3P pool + acyl-CoA pool → CoA + phosphatidate-LD-PE pool  (cytosol)
   Genes: ABHD5 or AGPAT4 or MBOAT2 or AGPAT5 or AGPAT3 or AGPAT2 or MBOAT1 or LCLAT1 or AGPAT1
   Evidence: PMID 16620771

58. acyl-CoA:1-acyl-sn-glycerol-3-phosphate 2-O-acyltransferase, EC 2.3.1.51
   1-acylglycerol-3P pool + acyl-CoA pool → CoA + phosphatidate-LD-PS pool  (cytosol)
   Genes: ABHD5 or AGPAT4 or MBOAT2 or AGPAT5 or AGPAT3 or AGPAT2 or MBOAT1 or LCLAT1 or AGPAT1
   Evidence: PMID 16620771

59. acyl-CoA:1-acyl-sn-glycerol-3-phosphate 2-O-acyltransferase, EC 2.3.1.51
   1-acylglycerol-3P pool + acyl-CoA pool → CoA + phosphatidate-LD-PI pool  (cytosol)
   Genes: ABHD5 or AGPAT4 or MBOAT2 or AGPAT5 or AGPAT3 or AGPAT2 or MBOAT1 or LCLAT1 or AGPAT1
   Evidence: PMID 16620771

60. 1,2-diacyl-sn-glycerol 3-phosphate phosphohydrolase, EC 3.1.3.4
   H2O + phosphatidate-LD-PI pool → 1,2-diacylglycerol-LD-PI pool + Pi  (cytosol)
   Genes: PLPP1 or LPIN2 or PLPPR2 or PLPPR4 or PLPPR3 or LPIN3 or LPIN1 or PLPP2 or PLPP5 or PLPP3 or PLPP4
   Evidence: PMID 8403799, 9370313

61. Phosphatidate Cytidylyltransferase, EC 2.7.7.41
   CTP + H+ + phosphatidate-LD-PI pool → CDP-diacylglycerol-LD-PI pool + PPi  (cytosol)
   Genes: CDS2 or CDS1
   Evidence: PMID 1330695, 9370329

62. CDP-diacylglycerol:myo-inositol 3-phosphatidyltransferase, EC 2.7.8.11
   CDP-diacylglycerol-LD-PI pool + inositol → CMP + H+ + PI pool  (cytosol)
   Genes: CDIPT
   Evidence: PMID 9370331

63. acyl-CoA:1-acyl-sn-glycerol-3-phosphate 2-O-acyltransferase, EC 2.3.1.51
   1-acylglycerol-3P pool + acyl-CoA pool → CoA + phosphatidate-LD-SM pool  (cytosol)
   Genes: ABHD5 or AGPAT4 or MBOAT2 or AGPAT5 or AGPAT3 or AGPAT2 or MBOAT1 or LCLAT1 or AGPAT1
   Evidence: PMID 16620771

64. 1,2-diacyl-sn-glycerol 3-phosphate phosphohydrolase, EC 3.1.3.4
   H2O + phosphatidate-LD-SM pool → 1,2-diacylglycerol-LD-SM pool + Pi  (cytosol)
   Genes: PLPP1 or LPIN2 or PLPPR2 or PLPPR4 or PLPPR3 or LPIN3 or LPIN1 or PLPP2 or PLPP5 or PLPP3 or PLPP4
   Evidence: PMID 8403799, 9370313

65. acyl-CoA:1-acyl-sn-glycerol-3-phosphate 2-O-acyltransferase, EC 2.3.1.51
   1-acylglycerol-3P-bile-PC pool + acyl-CoA-bile-PC pool → CoA + phosphatidate-bile-PC pool  (cytosol)
   Genes: ABHD5 or AGPAT4 or MBOAT2 or AGPAT5 or AGPAT3 or AGPAT2 or MBOAT1 or LCLAT1 or AGPAT1
   Evidence: PMID 16620771

66. 1,2-diacyl-sn-glycerol 3-phosphate phosphohydrolase, EC 3.1.3.4
   H2O + phosphatidate-bile-PC pool → 1,2-diacylglycerol-bile-PC pool + Pi  (cytosol)
   Genes: PLPP1 or LPIN2 or PLPPR2 or PLPPR4 or PLPPR3 or LPIN3 or LPIN1 or PLPP2 or PLPP5 or PLPP3 or PLPP4
   Evidence: PMID 15258914, 17463059

67. CDP-diacylglycerol:myo-inositol 3-phosphatidyltransferase, EC 2.7.8.11
   CDP-diacylglycerol-LD-PI pool + inositol → CMP + H+ + PI pool  (endoplasmic reticulum)
   Genes: CDIPT
   Evidence: PMID 9370331

68. MAR07591, EC 1.1.1.2
   NADP+ + 1-acylglycerol-3P pool ⇌ acylglycerone-phosphate + H+ + NADPH  (cytosol)
   Genes: AKR1A1
   Evidence: PMID 7669785

69. 1-Acyl-glycerone-3-phosphate:long-chain-alcohol O-3-phospho-2-oxopropanyltransferase, EC 2.5.1.26
   acylglycerone-phosphate + Hydroxy Alkyl Chain → alkyl-glycerone-3-phosphate + H+ + fatty acid pool  (peroxisome)
   Genes: AGPS

70. plasmanylethanolamine,ferrocytochrome b5:oxygen oxidoreductase (plasmenylethanolamine-forming), EC 1.14.99.19
   1-alkyl-2-acylglycerophosphoethanolamine + H+ + NADPH + O2 → 2 H2O + NADP+ + O-1-alk-1-enyl-2-acyl-sn-glycero-3-phosphoethanolamine  (cytosol)

71. 1-Alkyl-2-acetyl-sn-glycero-3-phosphocholine acetohydrolase, EC 3.1.1.47
   2-acetyl-1-alkyl-sn-glycero-3-phosphocholine + H2O → 1-organyl-2-lyso-sn-glycero-3-phosphocholine + acetate + H+  (extracellular)
   Genes: PLA2G7

72. ATP:glycerone phosphotransferase, EC 2.7.1.29
   ATP + glycerone → ADP + DHAP + H+  (extracellular)
   Genes: TKFC

73. Acetyl-CoA:choline O-acetyltransferase, EC 2.3.1.6
   acetylcholine + CoA ⇌ acetyl-CoA + choline  (nucleus)
   Genes: CHAT

74. Acetylcholine aectylhydrolase, EC 3.1.1.7, 3.1.1.8
   acetylcholine + H2O → acetate + choline + H+  (extracellular)
   Genes: ACHE or BCHE

75. 1-Alkyl-2-acetyl-sn-glycero-3-phosphocholine acetohydrolase, EC 3.1.1.47
   2-acetyl-1-alkyl-sn-glycero-3-phosphocholine + H2O → 1-alkyl-2-lysoglycerol-3-phosphocholine + acetate + H+  (extracellular)
   Genes: PLA2G7

76. MAR08522
   1-radyl-2-acyl-sn-glycero-3-phosphocholine + H2O → 1-alkyl-2-lysoglycerol-3-phosphocholine + H+ + fatty acid pool  (cytosol)

77. Acetyl-CoA:1-alkyl-sn-glycero-3-phosphocholine 2-O-acetyltransferase
   1-alkyl-2-lysoglycerol-3-phosphocholine + acetyl-CoA → 2-acetyl-1-alkyl-sn-glycero-3-phosphocholine + CoA  (cytosol)
   Genes: LPCAT2 or LPCAT1 or LPCAT4

78. 1-Alkyl-2-acetyl-sn-glycero-3-phosphocholine acetohydrolase, EC 3.1.1.47
   2-acetyl-1-alkyl-sn-glycero-3-phosphocholine + H2O → 1-organyl-2-lyso-sn-glycero-3-phosphocholine + acetate + H+  (cytosol)
   Genes: PAFAH1B1 or PAFAH1B3 or PAFAH2 or ASPG or PAFAH1B2

79. Acetyl-CoA:1-alkyl-sn-glycero-3-phosphocholine 2-O-acetyltransferase, EC 2.3.1.67
   1-organyl-2-lyso-sn-glycero-3-phosphocholine + acetyl-CoA → 2-acetyl-1-alkyl-sn-glycero-3-phosphocholine + CoA  (cytosol)
   Genes: LPCAT2 or LPCAT1

80. 1-Alkyl-2-acetyl-sn-glycero-3-phosphocholine acetohydrolase, EC 3.1.1.47
   2-acetyl-1-alkyl-sn-glycero-3-phosphocholine + H2O → 1-alkyl-2-lysoglycerol-3-phosphocholine + acetate + H+  (cytosol)
   Genes: PAFAH1B1 or PAFAH1B3 or PAFAH2 or ASPG or PAFAH1B2

81. MAR03824, EC 1.14.14.1
   1-alkyl-2-lysoglycerol-3-phosphocholine + H2O → choline + H+ + 1-Alkyl-Sn-Glycerol 3-Phosphate  (cytosol)

82. MAR03382
   acetyl-CoA + 1-Alkyl-Sn-Glycerol 3-Phosphate ⇌ CoA + 1-Alkyl-2-Acetyl-Sn-Glycerol 3-Phosphate  (cytosol)

83. Alkylacetylglycerophosphatase, EC 3.1.3.59
   H2O + 1-Alkyl-2-Acetyl-Sn-Glycerol 3-Phosphate ⇌ 1-alkyl-2-acetyl-sn-glycerol + Pi  (cytosol)
   Evidence: PMID 8786821

84. phosphatidylcholine phosphatidohydrolase, EC 3.1.4.4
   H2O + PC-LD pool → choline + H+ + phosphatidate-LD-PC pool  (Golgi apparatus)
   Genes: PLD1 or PLD2

85. Alkaline Phosphatase, EC 3.1.3.1
   DHAP + H2O → Pi + glycerone  (cytosol)
   Genes: ALPL or ALPP or ALPG or ALPI
   Evidence: PMID 3042787

86. Phosphatidate Cytidylyltransferase, EC 2.7.7.41
   CTP + H+ + phosphatidate-LD-PI pool → PPi + CDP-diacylglycerol-LD-PI pool  (mitochondria)
   Genes: CDS2 or CDS1

87. Diacylglycerol Phosphate Kinase (Homo Sapiens), EC 2.7.1.107
   1,2-diacylglycerol-LD-TAG pool + ATP ⇌ ADP + H+ + phosphatidate-LD-TAG pool  (nucleus)
   Genes: DGKZ or DGKI

88. Phosphatidylethanolamine N-Methyltransferase, EC 2.1.1.17
   PE-LD pool + 3 SAM → 3 H+ + PC-LD pool + 3 SAH  (endoplasmic reticulum)
   Genes: PEMT
   Evidence: PMID 9989271

89. phosphatidylcholine phosphatidohydrolase, EC 3.1.4.4
   H2O + PC-LD pool → choline + H+ + phosphatidate-LD-PC pool  (endoplasmic reticulum)
   Genes: PLD1 or PLD2

90. Phosphatidylserine Decarboxylase, EC 4.1.1.65
   H+ + PS-LD pool → CO2 + PE-LD pool  (mitochondria)
   Genes: PISD
   Evidence: PMID 15052331, 9370338

91. Phosphatidylethanolamine N-Methyltransferase, EC 2.1.1.17
   PE-LD pool + 3 SAM → 3 H+ + 3 SAH + PC-LD pool  (mitochondria)
   Genes: PEMT
   Evidence: PMID 9989271

92. Choline Phosphatase, EC 3.1.4.4
   H2O + PC-LD pool → choline + H+ + phosphatidate-LD-PC pool  (mitochondria)
   Genes: PLD1
   Evidence: PMID 11481335, 8530346

93. Phosphatidylethanolamine N-Methyltransferase, EC 2.1.1.17
   SAM + Phosphatidyl-N-Methylethanolamine → 2 H+ + SAH + Phosphatidyl-N-Dimethylethanolamine  (mitochondria)
   Genes: PEMT
   Evidence: PMID 12431977

94. Phosphatidylethanolamine N-Methyltransferase, EC 2.1.1.17
   SAM + Phosphatidyl-N-Dimethylethanolamine → SAH + PC-LD pool  (mitochondria)
   Genes: PEMT
   Evidence: PMID 12431977

95. Phosphatidylethanolamine N-Methyltransferase, EC 2.1.1.17
   SAM + Phosphatidyl-N-Methylethanolamine → 2 H+ + SAH + Phosphatidyl-N-Dimethylethanolamine  (endoplasmic reticulum)
   Genes: PEMT
   Evidence: PMID 12431977

96. Phosphatidylethanolamine N-Methyltransferase, EC 2.1.1.17
   SAM + Phosphatidyl-N-Dimethylethanolamine → PC-LD pool + SAH  (endoplasmic reticulum)
   Genes: PEMT
   Evidence: PMID 12431977

97. Alcohol Dehydrogenase (NADP+), EC 1.1.1.2
   H+ + NADPH + 1-Acylglycerone 3-Phosphate → NADP+ + Lysophosphatidic Acid  (cytosol)
   Genes: AKR1A1
   Evidence: PMID 7669785

98. Alcohol Dehydrogenase (NADP+), EC 1.1.1.2
   alkyl-glycerone-3-phosphate + H+ + NADPH → NADP+ + 1-Alkyl-Sn-Glycerol 3-Phosphate  (cytosol)
   Genes: AKR1A1
   Evidence: PMID 3615425

99. Phospholipase D, EC 3.1.4.4
   H2O + PS-LD pool → H+ + serine + phosphatidate-LD-PS pool  (Golgi apparatus)
   Genes: PLD1
   Evidence: PMID 11182251

100. Phospholipase D, EC 3.1.4.4
   H2O + PS-LD pool → H+ + serine + phosphatidate-LD-PS pool  (endoplasmic reticulum)
   Genes: PLD1
   Evidence: PMID 11182251

101. Secretion of VLDL
   Very Low Density Lipoprotein [cytosol] → Very Low Density Lipoprotein [extracellular]
   Evidence: PMID 12624568
   Note: ISBN:9781904798323;ISBN:9781282335806

102. Secretion of Chylomicron
   Chylomicron Lipoprotein [cytosol] → Chylomicron Lipoprotein [extracellular]
   Evidence: PMID 12624568
   Note: ISBN:9781904798323;ISBN:9781282335806